One subsystem of Model Exported from COBRA Toolbox (emilpaulitz/PCM), a genome-scale metabolic model of an organism or community that the file does not name: 3 reactions and 1 gene.

- UDP-Glucose <-> UDP-alpha-D-galactose in the chloroplast. UDPG epimerase (EC 5.1.3.2), encoded by ATKyr_1_2G39480.
- Uridine triphosphate + alpha-D-Galactose 1-phosphate <-> Diphosphate, Pyrophosphate + UDP-alpha-D-galactose + H+, proton in the chloroplast. UTP:alpha-D-galactose-1-phosphate uridylyltransferase (EC 2.7.7.10, 2.7.7.64), no gene assigned. Evidence and GPR from Uniprot or BRENDA
- Adenosine 5-triphosphate + H+, proton + alpha-D-Galactose <-> Adenosine 5-diphosphate + alpha-D-Galactose 1-phosphate in the chloroplast. ATP:alpha-D-galactose 1-phosphotransferase (EC 2.7.1.6), no gene assigned. Evidence and GPR from Uniprot or BRENDA

Subsystem: MetaCyc:D-galactose detoxification